Cardiolipin Biosynthesis CL(22:6(4Z,7Z,10Z,13Z,16Z,19Z)/20:2(11Z,14Z)/18:2(9Z,12Z)/18:2(9Z,12Z)) (SMP0080408, PW081424)

Organism: Bos taurus
Category: Metabolic

Description
Cardiolipin (CL) is an important component of the inner mitochondrial membrane where it constitutes about 20% of the total lipid composition. It is essential for the optimal function of numerous enzymes that are involved in mitochondrial energy metabolism. (Wikipedia) Cardiolipin biosynthesis occurs mainly in the mitochondria, but there also exists an alternative synthesis route for CDP-diacylglycerol that takes place in the endoplasmic reticulum. This second route may supplement this pathway. All membrane-localized enzymes are coloured dark green in the image. First, dihydroxyacetone phosphate (or glycerone phosphate) from glycolysis is used by the cytosolic enzyme glycerol-3-phosphate dehydrogenase [NAD(+)] to synthesize sn-glycerol 3-phosphate. Second, the mitochondrial outer membrane enzyme glycerol-3-phosphate acyltransferase esterifies an acyl-group to the sn-1 position of sn-glycerol 3-phosphate to form 1-acyl-sn-glycerol 3-phosphate (lysophosphatidic acid or LPA). Third, the enzyme 1-acyl-sn-glycerol-3-phosphate acyltransferase converts LPA into phosphatidic acid (PA or 1,2-diacyl-sn-glycerol 3-phosphate) by esterifying an acyl-group to the sn-2 position of the glycerol backbone. PA is then transferred to the inner mitochondrial membrane to continue cardiolipin synthesis. Fourth, magnesium-dependent phosphatidate cytidylyltransferase catalyzes the conversion of PA into CDP-diacylglycerol. Fifth, CDP-diacylglycerol--glycerol-3-phosphate 3-phosphatidyltransferase synthesizes phosphatidylglycerophosphate (PGP). Sixth, phosphatidylglycerophosphatase and protein-tyrosine phosphatase dephosphorylates PGP to form phosphatidylglycerol (PG). Last, cardiolipin synthase catalyzes the synthesis of cardiolipin by transferring a phosphatidyl group from a second CDP-diacylglycerol to PG. It requires a divalent metal cation cofactor.

Reactions
1. NADH + Dihydroxyacetone phosphate + Hydrogen Ion => NAD + Glycerol 3-phosphate; catalysed by Glycerol-3-phosphate dehydrogenase [NAD(+)], cytoplasmic (GPD1)
2. Docosahexaenoyl-CoA + Glycerol 3-phosphate => Coenzyme A + LPA(22:6(4Z,7Z,10Z,13Z,16Z,19Z)/0:0); catalysed by Dihydroxyacetone phosphate acyltransferase (GNPAT)
3. LPA(22:6(4Z,7Z,10Z,13Z,16Z,19Z)/0:0) + Eicosadienoyl-CoA => Coenzyme A + PA(22:6(4Z,7Z,10Z,13Z,16Z,19Z)/20:2(11Z,14Z)); catalysed by 1-acyl-sn-glycerol-3-phosphate acyltransferase delta (AGPAT4)
4. Transport: PA(22:6(4Z,7Z,10Z,13Z,16Z,19Z)/20:2(11Z,14Z)) [Mitochondrial Outer Membrane] => PA(22:6(4Z,7Z,10Z,13Z,16Z,19Z)/20:2(11Z,14Z)) [Mitochondrial Inner Membrane]
5. Cytidine triphosphate + PA(22:6(4Z,7Z,10Z,13Z,16Z,19Z)/20:2(11Z,14Z)) => CDP-DG(22:6(4Z,7Z,10Z,13Z,16Z,19Z)/20:2(11Z,14Z)) + Pyrophosphate; catalysed by Phosphatidate cytidylyltransferase 2 (CDS2); EC 2.7.7.41
6. CDP-DG(22:6(4Z,7Z,10Z,13Z,16Z,19Z)/20:2(11Z,14Z)) + Glycerol 3-phosphate => Cytidine monophosphate + PGP(22:6(4Z,7Z,10Z,13Z,16Z,19Z)/20:2(11Z,14Z)); catalysed by CDP-diacylglycerol--glycerol-3-phosphate 3-phosphatidyltransferase, mitochondrial (PGS1); EC 2.7.8.5
7. Water + PGP(22:6(4Z,7Z,10Z,13Z,16Z,19Z)/20:2(11Z,14Z)) => PG(22:6(4Z,7Z,10Z,13Z,16Z,19Z)/20:2(11Z,14Z)) + Phosphate; catalysed by Protein tyrosine phosphatase, mitochondrial 1 (PTPMT1)
8. PG(22:6(4Z,7Z,10Z,13Z,16Z,19Z)/20:2(11Z,14Z)) + CDP-DG(18:2(9Z,12Z)/18:2(9Z,12Z)) => Cytidine monophosphate + CL(22:6(4Z,7Z,10Z,13Z,16Z,19Z)/20:2(11Z,14Z)/18:2(9Z,12Z)/18:2(9Z,12Z)); catalysed by CRLS1 protein (CRLS1)

Linked pathways
Glycolysis via Dihydroxyacetone phosphate

Proteins
Glycerol-3-phosphate dehydrogenase [NAD(+)], cytoplasmic (GPD1, Q5EA88); Phosphatidate cytidylyltransferase 2 (CDS2, A0JNC1); Dihydroxyacetone phosphate acyltransferase (GNPAT, A4IF87); CDP-diacylglycerol--glycerol-3-phosphate 3-phosphatidyltransferase, mitochondrial (PGS1, Q2KJ28); CRLS1 protein (CRLS1, A5PJS7); Protein tyrosine phosphatase, mitochondrial 1 (PTPMT1, Q2NKZ7); 1-acyl-sn-glycerol-3-phosphate acyltransferase delta (AGPAT4, Q5E9R2)

Metabolites
CDP-DG(18:2(9Z,12Z)/18:2(9Z,12Z)); CDP-DG(22:6(4Z,7Z,10Z,13Z,16Z,19Z)/20:2(11Z,14Z)); CL(22:6(4Z,7Z,10Z,13Z,16Z,19Z)/20:2(11Z,14Z)/18:2(9Z,12Z)/18:2(9Z,12Z)); Coenzyme A; Cytidine monophosphate; Cytidine triphosphate; Dihydroxyacetone phosphate; Docosahexaenoyl-CoA; Eicosadienoyl-CoA; Glycerol 3-phosphate; Hydrogen Ion; LPA(22:6(4Z,7Z,10Z,13Z,16Z,19Z)/0:0); NAD; NADH; PA(22:6(4Z,7Z,10Z,13Z,16Z,19Z)/20:2(11Z,14Z)); PG(22:6(4Z,7Z,10Z,13Z,16Z,19Z)/20:2(11Z,14Z)); PGP(22:6(4Z,7Z,10Z,13Z,16Z,19Z)/20:2(11Z,14Z)); Phosphate; Pyrophosphate; Water